One subsystem of Gut microbiome atlas model msp_0377, a genome-scale metabolic model of Bacteroides barnesiae (metagenomic species pangenome msp_0377): 18 reactions.
The model file names no subsystems; reactions are grouped by the subsystem or pathway that their identifiers have in BiGG, VMH, KEGG or MetaCyc, so a group may be only a fragment of its pathway.

reaction | equation | compartment | EC | gene rule | PMID
L-Tyrosine:tRNA(Tyr) ligase (AMP-forming) | ATP + H+ + L-Tyrosine + tRNA(Tyr) -> PPi + AMP + L-Tyrosyl-tRNA(Tyr) | cytosol | 6.1.1.1 | - | -
L-Alanine:tRNA(Ala) ligase (AMP-forming) | ATP + L-Alanine + H+ + tRNA(Ala) -> PPi + AMP + L-Alanyl-tRNA | cytosol | 6.1.1.7 | - | -
L-Arginine:tRNA(Arg) ligase (AMP-forming) | ATP + L-Arginine + H+ + tRNA(Arg) -> PPi + AMP + L-Arginyl-tRNA | cytosol | 6.1.1.19 | - | -
L-Asparagine:tRNA(Asn) ligase (AMP-forming) | ATP + H+ + L-Asparagine + tRNA(Asn) -> PPi + AMP + Asn-tRNA(Asn) | cytosol | 6.1.1.22 | - | -
L-Cysteine:tRNA(Cys) ligase (AMP-forming) | ATP + H+ + L-Cysteine + tRNA(Cys) -> PPi + AMP + L-Cysteinyl-tRNA(Cys) | cytosol | 6.1.1.16 | - | -
L-Glutamine:tRNA(Gln) ligase (AMP-forming) | ATP + L-Glutamine + H+ + tRNA(Gln) -> PPi + AMP + Gln-tRNA(Gln) | cytosol | 6.1.1.18 | - | -
Glycine:tRNA(Gly) ligase (AMP-forming) | ATP + Glycine + H+ + tRNA(Gly) -> PPi + AMP + Glycyl-tRNA(Gly) | cytosol | 6.1.1.14 | - | -
L-Histidine:tRNA(His) ligase (AMP-forming) | ATP + H+ + L-Histidine + tRNA(His) -> PPi + AMP + L-Histidyl-tRNA(His) | cytosol | 6.1.1.21 | - | -
L-Isoleucine:tRNA(Ile) ligase (AMP-forming) | ATP + H+ + L-Isoleucine + tRNA(Ile) -> PPi + AMP + L-Isoleucyl-tRNA(Ile) | cytosol | 6.1.1.5 | - | -
L-Leucine:tRNA(Leu) ligase (AMP-forming) | ATP + H+ + L-Leucine + tRNA(Leu) -> PPi + AMP + L-Leucyl-tRNA | cytosol | 6.1.1.4 | - | -
L-Methionine:tRNAMet ligase (AMP-forming) | ATP + L-Methionine + H+ + tRNA(Met) -> PPi + AMP + L-Methionyl-tRNA | cytosol | 6.1.1.10 | - | -
L-Phenylalanine:tRNA(Ala) ligase (AMP-forming) | ATP + L-Phenylalanine + H+ + tRNA(Phe) -> PPi + AMP + L-Phenylalanyl-tRNA(Phe) | cytosol | 6.1.1.20 | - | -
L-Proline:tRNA(Pro) ligase (AMP-forming) | ATP + H+ + L-Proline + tRNA(Pro) -> PPi + AMP + L-Prolyl-tRNA(Pro) | cytosol | 6.1.1.15 | - | -
L-Serine:tRNA(Ser) ligase (AMP-forming) | ATP + L-Serine + tRNA(Ser) -> PPi + AMP + L-Seryl-tRNA(Ser) | cytosol | 6.1.1.11 | - | -
L-Threonine:tRNA(Thr) ligase (AMP-forming) | ATP + L-Threonine + tRNA(Thr) -> PPi + AMP + L-Threonyl-tRNA(Thr) | cytosol | 6.1.1.3 | - | -
L-Tryptophan -tRNA(Trp) ligase (AMP-forming) | ATP + L-Tryptophan + H+ + tRNA(Trp) -> PPi + AMP + L-Tryptophanyl-tRNA(Trp) | cytosol | 6.1.1.2 | - | -
L-Valine:tRNAVal ligase (AMP-forming) | ATP + H+ + L-Valine + tRNA(Val) -> PPi + AMP + L-Valyl-tRNA(Val) | cytosol | 6.1.1.9 | - | -
L-Aspartate:tRNA(Asp) ligase (AMP-forming) | ATP + L-Aspartate + H+ + tRNA(Asp) -> PPi + AMP + L-Aspartyl-tRNA(Asp) | cytosol | 6.1.1.12, 6.1.1.23 | - | -

Subsystem: Aminoacyl-tRNA biosynthesis